One subsystem of IAI1 (PaulineGHG/aucomana), a genome-scale metabolic model of an organism or community that the file does not name: 4 reactions and 9 genes.

- decanoyl-CoA + an oxidized electron-transfer flavoprotein + H+ -> (2E)-dec-2-enoyl-CoA + a reduced electron-transfer flavoprotein in the cytosol. acyl coenzyme A dehydrogenase, encoded by ECIAI1_0261.
- (2E)-dec-2-enoyl-CoA + H2O -> (S)-3-hydroxydecanoyl-CoA in the cytosol. enoyl-CoA hydratase-isomerase, encoded by (ECIAI1_2418) or (ECIAI1_4039) or (ECIAI1_1394) or (ECIAI1_1393).
- (S)-3-hydroxydecanoyl-CoA + NAD+ -> H+ + 3-oxodecanoyl-CoA + NADH in the cytosol. putative 3-hydroxyacyl-CoA dehydrogenase, encoded by (ECIAI1_2418) or (ECIAI1_4039) or (ECIAI1_1488).
- 3-oxodecanoyl-CoA + CoA -> octanoyl-CoA + acetyl-CoA in the cytosol. beta-ketoacyl-CoA thiolase, anaerobic, subunit, encoded by (ECIAI1_1397) or (ECIAI1_4038) or (ECIAI1_2419).

Genes: ECIAI1_2418, ECIAI1_4039, ECIAI1_1488, ECIAI1_0261, ECIAI1_1394, ECIAI1_1393, ECIAI1_1397, ECIAI1_4038, ECIAI1_2419

Subsystem: fatty acid salvage